Propanoate metabolism in Desulfovibrio piger ATCC 29098
Subsystem of . (ModelSEED/MicrobiomeNotebooks), a genome-scale metabolic model of Desulfovibrio piger ATCC 29098. It holds 4 reactions and 5 genes.
The model file names no subsystems; reactions are grouped by the subsystem or pathway that their identifiers have in BiGG, VMH, KEGG or MetaCyc, so a group may be only a fragment of its pathway.

1. Propionyladenylate:CoA propionyltransferase, EC 6.2.1.1, 6.2.1.17
   CoA + Propionyladenylate → AMP + H+ + Propionyl-CoA  (cytosol)
   Genes: OLCEDN_00830

2. propanoyl-CoA:phosphate propanoyltransferase, EC 2.3.1.-, 2.3.1.222, 2.3.1.8
   Phosphate + Propionyl-CoA ⇌ CoA + Propionyl phosphate  (cytosol)
   Genes: OLCEDN_09900

3. Propane-1,3-diol:NAD+ 1-oxidoreductase, EC 1.1.1.1, 1.1.1.202
   NADH + H+ + Propanal ⇌ NAD + Optal  (cytosol)
   Genes: OLCEDN_01065 or OLCEDN_02685

4. 2-oxobutanoate:ferredoxin 2-oxidoreductase (CoA-propanoylating), EC 1.2.7.1, 1.2.7.2
   CoA + 2-Oxobutyrate + 2 Oxidizedferredoxin → CO2 + H+ + Propionyl-CoA + 2 Reducedferredoxin  (cytosol)
   Genes: OLCEDN_09895

Genes: OLCEDN_09900, OLCEDN_00830, OLCEDN_01065, OLCEDN_02685, OLCEDN_09895